One subsystem of Path2Models BMID000000142176, a genome-scale metabolic model of Gardnerella vaginalis (strain HMP9231): 7 reactions and 4 genes.
The model assigns no subsystems; reactions are grouped by the KEGG pathway of their KEGG reaction, so a group may be only a fragment of its pathway. Arrows are two-way because the pipeline did not curate directions.

1. Nicotinate D-ribonucleotide:diphosphate phosphoribosyltransferase, EC 2.4.2.11
   H(+) + nicotinate + 5-phosphoribosyl diphosphate <=> diphosphate(3-) + nicotinate beta-D-ribonucleotide  (intracellular)
   Genes: HMPREF9231_0401

2. ATP:nicotinamide-nucleotide adenylyltransferase, EC 2.7.7.1, 2.7.7.18
   H(+) + nicotinate beta-D-ribonucleotide + ATP <=> diphosphate(3-) + deamido-NAD(2-)  (intracellular)
   Genes: HMPREF9231_0707

3. Deamido-NAD+:L-glutamine amido-ligase (AMP-forming), EC 6.3.1.5, 6.3.5.1
   H2O + ATP + deamido-NAD(2-) + L-glutamine zwitterion <=> H(+) + diphosphate(3-) + AMP + NAD(+) + L-glutamate  (intracellular)
   Genes: HMPREF9231_0920

4. ATP:nicotinamide-nucleotide adenylyltransferase, EC 2.7.7.1, 2.7.7.18
   H(+) + ATP + beta-nicotinamide D-ribonucleotide <=> diphosphate(3-) + NAD(+)  (intracellular)
   Genes: HMPREF9231_0707

5. ATP:NAD+ 2'-phosphotransferase, EC 2.7.1.23
   H(+) + NADP(+) + ADP <=> ATP + NAD(+)  (intracellular)
   Genes: HMPREF9231_0957

6. deamido-NAD+:ammonia ligase (AMP-forming), EC 6.3.1.5, 6.3.5.1
   H(+) + diphosphate(3-) + AMP + NAD(+) <=> NH4(+) + ATP + deamido-NAD(2-)  (intracellular)
   Genes: HMPREF9231_0920

7. NADPH:NAD+ oxidoreductase, EC 1.6.1.1, 1.6.1.2
   NADPH + NAD(+) <=> NADH(2-) + NADP(+)  (intracellular)
   Genes: HMPREF9231_0957

Subsystem: Nicotinate and nicotinamide metabolism